One subsystem of Generic genome-scale metabolic model of Homo sapiens (QuantitativeBiology/ai-hackathon-humangem), a genome-scale metabolic model of Homo sapiens: 30 reactions and 13 genes.

1. heparanase (heparan sulfate proteoglycan), EC 3.2.1.166
   H2O + heparan sulfate proteoglycan → [protein]-L-serine + heparan sulfate, free chain  (lysosome)
   Genes: HPSE2 or HPSE
   MetaNetX MNXR100738

2. glucosamine (N-acetyl)-6-sulfatase (heparan sulfate, free chain), EC 3.1.6.14
   H2O + heparan sulfate, free chain → H+ + heparan sulfate, degradation product 1 + sulfate  (lysosome)
   Genes: GNS
   MetaNetX MNXR104219

3. N-sulfoglucosamine sulfohydrolase (heparan sulfate, degradation product 1), EC 3.10.1.1
   H2O + heparan sulfate, degradation product 1 → H+ + heparan sulfate, degradation product 2 + sulfate  (lysosome)
   Genes: SGSH
   MetaNetX MNXR100705

4. heparan-alpha-glucosaminide N-acetyltransferase (acetyl-CoA), EC 2.3.1.78
   acetyl-CoA [cytosol] + heparan sulfate, degradation product 2 [lysosome] → CoA [cytosol] + H+ [lysosome] + heparan sulfate, degradation product 3 [lysosome]
   Genes: HGSNAT
   MetaNetX MNXR100709

5. N-acetyl-alpha-glucosaminidase (heparan sulfate, degradation product 3), EC 3.2.1.50
   H2O + heparan sulfate, degradation product 3 → heparan sulfate, degradation product 4 + N-acetylglucosamine  (lysosome)
   Genes: NAGLU
   MetaNetX MNXR100189

6. alpha-L-iduronidase (heparan sulfate, degradation product 4), EC 3.2.1.76
   H2O + heparan sulfate, degradation product 4 → heparan sulfate, degradation product 5 + L-iduronic acid  (lysosome)
   Genes: IDUA
   MetaNetX MNXR100797

7. glucosamine (N-acetyl)-6-sulfatase (heparan sulfate, degradation product 5), EC 3.1.6.14
   H2O + heparan sulfate, degradation product 5 → H+ + heparan sulfate, degradation product 6 + sulfate  (lysosome)
   Genes: GNS
   MetaNetX MNXR104227

8. N-sulfoglucosamine sulfohydrolase (heparan sulfate, degradation product 6), EC 3.10.1.1
   H2O + heparan sulfate, degradation product 6 → H+ + heparan sulfate, degradation product 7 + sulfate  (lysosome)
   Genes: SGSH
   MetaNetX MNXR100706

9. heparan-alpha-glucosaminide N-acetyltransferase (acetyl-CoA), EC 2.3.1.78
   acetyl-CoA [cytosol] + heparan sulfate, degradation product 7 [lysosome] → CoA [cytosol] + H+ [lysosome] + heparan sulfate, degradation product 8 [lysosome]
   Genes: HGSNAT
   MetaNetX MNXR100710

10. N-acetyl-alpha-glucosaminidase (heparan sulfate, degradation product 8), EC 3.2.1.50
   H2O + heparan sulfate, degradation product 8 → heparan sulfate, degradation product 9 + N-acetylglucosamine  (lysosome)
   Genes: NAGLU
   MetaNetX MNXR100190

11. beta-glucuronidase (heparan sulfate, degradation product 9), EC 3.2.1.31
   H2O + heparan sulfate, degradation product 9 → glucuronate + heparan sulfate, degradation product 10  (lysosome)
   Genes: KL or GUSB
   MetaNetX MNXR100156

12. heparan sulfate, degradation product 10 hydrolysis
   H2O + heparan sulfate, degradation product 10 → H+ + heparan sulfate, degradation product 11 + sulfate  (lysosome)
   MetaNetX MNXR104168

13. glucosamine (N-acetyl)-6-sulfatase (heparan sulfate, degradation product 11), EC 3.1.6.14
   H2O + heparan sulfate, degradation product 11 → H+ + heparan sulfate, degradation product 12 + sulfate  (lysosome)
   Genes: GNS
   MetaNetX MNXR104228

14. N-sulfoglucosamine sulfohydrolase (heparan sulfate, degradation product 12), EC 3.10.1.1
   H2O + heparan sulfate, degradation product 12 → H+ + heparan sulfate, degradation product 13 + sulfate  (lysosome)
   Genes: SGSH
   MetaNetX MNXR100707

15. heparan-alpha-glucosaminide N-acetyltransferase (acetyl-CoA), EC 2.3.1.78
   acetyl-CoA [cytosol] + heparan sulfate, degradation product 13 [lysosome] → CoA [cytosol] + H+ [lysosome] + heparan sulfate, degradation product 14 [lysosome]
   Genes: HGSNAT
   MetaNetX MNXR100711

16. N-acetyl-alpha-glucosaminidase (heparan sulfate, degradation product 14), EC 3.2.1.50
   H2O + heparan sulfate, degradation product 14 → heparan sulfate, degradation product 15 + N-acetylglucosamine  (lysosome)
   Genes: NAGLU
   MetaNetX MNXR100191

17. iduronate 2-sulfatase (heparan sulfate, degradation product 15), EC 3.1.6.13
   H2O + heparan sulfate, degradation product 15 → H+ + heparan sulfate, degradation product 16 + sulfate  (lysosome)
   Genes: IDS
   MetaNetX MNXR104159

18. alpha-L-iduronidase (heparan sulfate, degradation product 16), EC 3.2.1.76
   H2O + heparan sulfate, degradation product 16 → heparan sulfate, degradation product 17 + L-iduronic acid  (lysosome)
   Genes: IDUA
   MetaNetX MNXR100798

19. heparan sulfate, degradation product 17 hydrolysis
   H2O + heparan sulfate, degradation product 17 → H+ + heparan sulfate, degradation product 18 + sulfate  (lysosome)
   MetaNetX MNXR104169

20. N-sulfoglucosamine sulfohydrolase (heparan sulfate, degradation product 18), EC 3.10.1.1
   H2O + heparan sulfate, degradation product 18 → H+ + heparan sulfate, degradation product 19 + sulfate  (lysosome)
   Genes: SGSH
   MetaNetX MNXR100708

21. heparan-alpha-glucosaminide N-acetyltransferase (acetyl-CoA), EC 2.3.1.78
   acetyl-CoA [cytosol] + heparan sulfate, degradation product 19 [lysosome] → CoA [cytosol] + H+ [lysosome] + heparan sulfate, degradation product 20 [lysosome]
   Genes: HGSNAT
   MetaNetX MNXR100712

22. N-acetyl-alpha-glucosaminidase (heparan sulfate, degradation product 20), EC 3.2.1.50
   H2O + heparan sulfate, degradation product 20 → heparan sulfate, degradation product 21 + N-acetylglucosamine  (lysosome)
   Genes: NAGLU
   MetaNetX MNXR100192

23. iduronate 2-sulfatase (heparan sulfate, degradation product 21), EC 3.1.6.13
   H2O + heparan sulfate, degradation product 21 → H+ + heparan sulfate, degradation product 22 + sulfate  (lysosome)
   Genes: IDS
   MetaNetX MNXR104160

24. alpha-L-iduronidase (heparan sulfate, degradation product 22), EC 3.2.1.76
   H2O + heparan sulfate, degradation product 22 → heparan sulfate, degradation product 23 + L-iduronic acid  (lysosome)
   Genes: IDUA
   MetaNetX MNXR100799

25. heparan sulfate, degradation product 23 hydrolysis
   H2O + heparan sulfate, degradation product 23 → H+ + heparan sulfate, degradation product 24 + sulfate  (lysosome)
   MetaNetX MNXR104170

26. N-acetyl-alpha-glucosaminidase (heparan sulfate, degradation product 24), EC 3.2.1.50
   H2O + heparan sulfate, degradation product 24 → heparan sulfate, degradation product 25 + N-acetylglucosamine  (lysosome)
   Genes: NAGLU
   MetaNetX MNXR100193

27. heparan sulfate, degradation product 25 hydrolysis
   3 H2O + heparan sulfate, degradation product 25 → D-xylose + 2 galactose + glucuronate  (lysosome)
   MetaNetX MNXR101071

28. beta-glucuronidase (hyaluronate), EC 3.2.1.31
   H2O + hyaluronate → glucuronate + hyaluronan degradation product 1  (lysosome)
   Genes: KL or GUSB
   MetaNetX MNXR100162

29. beta-N-acetylhexosaminidase (hyaluronan degradation product 1), EC 3.2.1.52
   H2O + hyaluronan degradation product 1 → hyaluronan biosynthesis, precursor 1 + N-acetylglucosamine  (lysosome)
   Genes: HEXB or HEXD or HEXA
   MetaNetX MNXR101827

30. glucuronidase beta (hyaluronan biosynthesis, precursor 1), EC 3.2.1.31
   2 H2O + hyaluronan biosynthesis, precursor 1 → glucuronate + N-acetylglucosamine  (lysosome)
   Genes: GUSB
   MetaNetX MNXR100163

Genes: HPSE2, HPSE, GNS, SGSH, HGSNAT, NAGLU, IDUA, KL, GUSB, IDS, HEXB, HEXD, HEXA

Subsystem: Heparan sulfate degradation